GCA_003697165.2 (dienerlab/2026_strain_course): cob(II)yrinate a,c-diamide biosynthesis II (late cobalt incorporation)
Organism: an organism or community that the file does not name
3 reactions and 1 gene.

- 2 S-Adenosyl-L-methionine + UroporphyrinogenIII <=> H+ + 2 S-Adenosyl-homocysteine + Precorrin 2 in the cytosol. S-Adenosyl-L-methionine:uroporphyrin-III C-methyltransferase (EC 2.1.1.107), encoded by CP033092_2_353.
- S-Adenosyl-L-methionine + UroporphyrinogenIII <=> H+ + S-Adenosyl-homocysteine + Precorrin 1 in the cytosol. S-adenosyl-L-methionine:uroporphyrinogen-III C-methyltransferase (EC 2.1.1.107), encoded by CP033092_2_353.
- S-Adenosyl-L-methionine + Precorrin 1 <=> S-Adenosyl-homocysteine + Precorrin 2 in the cytosol. S-adenosyl-L-methionine:precorrin-1 C-methyltransferase (EC 2.1.1.107), encoded by CP033092_2_353.